AGORA2 Actinobacillus pleuropneumoniae serovar 6 str Femo: ROS detoxification
Organism: Actinobacillus pleuropneumoniae serovar 6 str Femo
3 reactions and 7 genes.

reaction | equation | compartment | EC | gene rule | PMID
Superoxide Dismutase | 2 H+ + 2 superoxide -> Hydrogen peroxide + O2 | cytosol | 1.15.1.1 | APP6_RS11280 or APP6_RS05205 or WP_005603006.1 | -
hydrogen peroxide reductase (thioredoxin) | Hydrogen peroxide + Reduced thioredoxin -> 2 H2O + Oxidized thioredoxin | cytosol | 1.11.1.7 | DRF63_RS07710 or APP6_RS03640 | -
Hydrogen-Peroxide:Hydrogen-Peroxide Oxidoreductase Ec:1.11.1.6 | 2 Hydrogen peroxide -> 2 H2O + O2 | cytosol | 1.11.1.6 | (APP6_RS08360 or WP_005620616.1) or (APP6_RS08360 or WP_005620616.1) | -

Genes: APP6_RS11280, APP6_RS05205, WP_005603006.1, DRF63_RS07710, APP6_RS03640, APP6_RS08360, WP_005620616.1